One subsystem of Lactobacillus johnsonii NCC 533 (Tjmoutinho/Lactobacillus), a genome-scale metabolic model of Lactobacillus johnsonii NCC 533: 7 reactions and 4 genes.
The model file names no subsystems; reactions are grouped by the subsystem or pathway that their identifiers have in BiGG, VMH, KEGG or MetaCyc, so a group may be only a fragment of its pathway.

- ATP + L-Lysine + UDP-N-acetylmuramoyl-L-alanyl-D-glutamate <=> ADP + Phosphate + H+ + UDP-N-acetylmuramoyl-L-alanyl-D-glutamyl-L-lysine in the cytosol. UDP-N-acetylmuramoyl-L-alanyl-D-glutamate:L-lysine gamma-ligase (ADP-forming) (EC 6.3.2.7), encoded by 257314_._6_._peg_._1442.
- H2O + Bactoprenyl diphosphate => Phosphate + 2 H+ + Undecaprenylphosphate in the cytosol. Undecaprenyl-diphosphate phosphohydrolase (EC 3.6.1.27), no gene assigned.
- Undecaprenylphosphate + UDPMurAc(oyl-L-Ala-D-gamma-Glu-L-Lys-D-Ala-D-Ala) <=> UMP + MurAc(oyl-L-Ala-D-gamma-Glu-L-Lys-D-Ala-D-Ala)-diphospho- undecaprenol in the cytosol. UDPMurAc(oyl-L-Ala-D-gamma-Glu-L-Lys-D-Ala-D-Ala):undecaprenyl-phosphate phospho-N-acetylmuramoyl-pentapeptide-transferase (EC 2.7.8.13), encoded by 257314_._6_._peg_._829.
- Undecaprenylphosphate + UDP-N-acetylmuramoyl-L-alanyl-D-glutamyl-6-carboxy-L-lysyl-D-alanyl- D-alanine <=> UMP + Undecaprenyl-diphospho-N-acetylmuramoyl-L-alanyl-D-glutamyl-meso-2-6-diaminopimeloyl-D-alanyl-D-alanine in the cytosol. UDP-N-acetylmuramoyl-L-alanyl-gamma-D-glutamyl-meso-2,6-diaminopimeloyl-D-alanyl-D-alanine:undecaprenyl-phosphate phospho-N-acetylmuramoyl-pentapeptide-transferase (EC 2.7.8.13), encoded by 257314_._6_._peg_._829.
- UDP-N-acetylglucosamine + Undecaprenyl-diphospho-N-acetylmuramoyl-L-alanyl-D-glutamyl-meso-2-6-diaminopimeloyl-D-alanyl-D-alanine <=> UDP + Undecaprenyl-diphospho-N-acetylmuramoyl--N-acetylglucosamine-L-ala-D-glu-meso-2-6-diaminopimeloyl-D-ala-D-ala in the cytosol. UDP-N-acetyl-D-glucosamine:undecaprenyl-diphospho-N-acetylmuramoyl-L-alanyl-gamma-D-glutamyl-meso-2,6-diaminopimeloyl-D-alanyl-D-alanine 4-beta-N-acetylglucosaminlytransferase (EC 2.4.1.227), encoded by 257314_._6_._peg_._831.
- UDP-N-acetylglucosamine + MurAc(oyl-L-Ala-D-gamma-Glu-L-Lys-D-Ala-D-Ala)-diphospho- undecaprenol <=> UDP + Undecaprenyl-diphospho-N-acetylmuramoyl-(N-acetylglucosamine)-L-alanyl-gamma-D-glutamyl-L-lysyl-D-alanyl-D-alanine in the cytosol. UDP-N-acetyl-D-glucosamine:N-acetyl-alpha-D-muramyl(oyl-L-Ala-gamma-D-Glu-L-Lys-D-Ala-D-Ala)-diphosphoundecaprenol 4-beta-N-acetylglucosaminlytransferase (EC 2.4.1.227), encoded by 257314_._6_._peg_._831.
- ATP + NH3 + Undecaprenyl-diphospho-N-acetylmuramoyl-(N-acetylglucosamine)-L-alanyl-gamma-D-glutamyl-L-lysyl-D-alanyl-D-alanine => ADP + Phosphate + H+ + Undecaprenyl-diphospho-N-acetylmuramoyl-(N-acetylglucosamine)-L-alanyl-D-isoglutaminyl-L-lysyl-D-alanyl-D-alanine in the cytosol. Undecaprenyl-diphospho-N-acetylmuramoyl-(N-acetylglucosamine)-L-alanyl-gamma-D-glutamyl-L-lysyl-D-alanyl-D-alanine:ammonia ligase (ADP-forming) (EC 6.3.5.-), encoded by 257314_._6_._peg_._1436.

Genes: 257314_._6_._peg_._831, 257314_._6_._peg_._829, 257314_._6_._peg_._1442, 257314_._6_._peg_._1436

Subsystem: Peptidoglycan biosynthesis